Nicotinate and nicotinamide metabolism in Dakarella massiliensis (metagenomic species pangenome msp_0474)
Subsystem of Gut microbiome atlas model msp_0474, a genome-scale metabolic model of Dakarella massiliensis (metagenomic species pangenome msp_0474). It holds 14 reactions.
The model file names no subsystems; reactions are grouped by the subsystem or pathway that their identifiers have in BiGG, VMH, KEGG or MetaCyc, so a group may be only a fragment of its pathway.

1. ATP:NAD+ 2'-phosphotransferase (rxn00077), EC 2.7.1.23
   ATP + NAD => NADP + ADP  (cytosol)

2. ATP:nicotinamide-nucleotide adenylyltransferase (rxn00105), EC 2.7.7.1, 2.7.7.18
   ATP + Nicotinamide ribonucleotide <=> NAD + PPi  (cytosol)

3. 2,3-Dimethylmalate pyruvate-lyase (rxn00987), EC 4.1.3.32
   2,3-Dimethylmalate => Pyruvate + Propionate  (cytosol)

4. Nicotinamide-D-ribonucleotide amidohydrolase (rxn01669), EC 3.5.1.42
   H2O + Nicotinamide ribonucleotide => NH3 + Nicotinate ribonucleotide  (cytosol)

5. Nicotinate D-ribonucleotide:pyrophosphate phosphoribosyltransferase (rxn01265), EC 2.4.2.11
   PPi + Nicotinate ribonucleotide <=> H+ + PRPP + Niacin  (cytosol)

6. Nicotinate D-ribonucleoside:orthophosphate ribosyltransferase (rxn01647), EC 2.4.2.1
   Phosphate + Nicotinate D-ribonucleoside <=> Niacin + Ribose 1-phosphate  (cytosol)

7. N-Ribosylnicotinamide:orthophosphate ribosyltransferase (rxn01646), EC 2.4.2.1
   Phosphate + N-Ribosylnicotinamide <=> Nicotinamide + Ribose 1-phosphate  (cytosol)

8. Nicotinamide amidohydrolase (rxn00938), EC 3.5.1.19
   H2O + Nicotinamide => NH3 + Niacin  (cytosol)

9. ATP:nicotinamide-nucleotide adenylyltransferase (rxn02155), EC 2.7.7.1, 2.7.7.18
   ATP + Nicotinate ribonucleotide <=> PPi + Deamido-NAD  (cytosol)

10. Deamido-NAD+:L-glutamine amido-ligase (AMP-forming) (rxn00190), EC 6.3.5.1
   H2O + ATP + L-Glutamine + Deamido-NAD => NAD + PPi + AMP + L-Glutamate  (cytosol)

11. Nicotinate D-ribonucleotide phosphohydrolase (rxn02400), EC 3.1.3.5
   H2O + Nicotinate ribonucleotide => Phosphate + H+ + Nicotinate D-ribonucleoside  (cytosol)

12. Nicotinamide ribonucleotide phosphohydrolase (rxn01670), EC 3.1.3.5
   H2O + Nicotinamide ribonucleotide => Phosphate + H+ + N-Ribosylnicotinamide  (cytosol)

13. L-aspartate:NADP+ oxidoreductase (deaminating) (rxn05117), EC 1.4.1.21
   NADP + L-Aspartate => NADPH + 2 H+ + Iminoaspartate  (cytosol)

14. L-aspartate:NAD+ oxidoreductase (deaminating) (rxn05119), EC 1.4.1.21
   NAD + L-Aspartate => NADH + 2 H+ + Iminoaspartate  (cytosol)